Valine, leucine, and isoleucine metabolism in an organism or community that the file does not name
Subsystem of iCfel (maureencarey/paradigm), a genome-scale metabolic model of an organism or community that the file does not name. It holds 4 reactions.
The model file names no subsystems; reactions are grouped by the subsystem or pathway that their identifiers have in BiGG, VMH, KEGG or MetaCyc, so a group may be only a fragment of its pathway.

1. 3-isopropylmalate dehydrogenase (IPMD), EC 1.1.1.85
   3-Carboxy-2-hydroxy-4-methylpentanoate + NAD+ => 3-Carboxy-4-methyl-2-oxopentanoate + H+ + NADH  (cytoplasm)
   Rhea 10894, 10893; KEGG R04426; MetaNetX MNXR100878

2. Leucine transaminase (irreversible) (LEUTAi), EC 2.6.1.67, 2.6.1.42, 2.6.1.6
   4-Methyl-2-oxopentanoate + L-Glutamate => 2-Oxoglutarate + L-Leucine  (cytoplasm)
   Rhea 18321, 18322; KEGG R01090; MetaNetX MNXR96229

3. 3-Methyl-2-oxobutanoate:lipoamide oxidoreductase(decarboxylating and acceptor-2-methylpropanoylating) (3M2OBLOXRD), EC 1.2.4.4
   3-Methyl-2-oxobutanoate + H+ + Lipoamide => S-(2-Methylpropanoyl)-dihydrolipoamide + CO2  (cytoplasm)
   MetaNetX MNXR94910

4. Dihydrolipoyllysine-residue (2-methylpropanoyl)transferase, Isobutyryl-CoA forming (DHRT_ibcoac), EC 2.3.1.168
   S-(2-Methylpropanoyl)-dihydrolipoamide + CoA => Dihydrolipoamide + Isobutyryl-CoA  (cytoplasm)
   MetaNetX MNXR97451